Reactions with no subsystem in Pseudomonas entomophila (strain L48) (part 1 of 7)
Subsystem of Path2Models BMID000000141579, a genome-scale metabolic model of Pseudomonas entomophila (strain L48). It holds 888 reactions and 695 genes.

1. 3-methyl-2-oxobutanoate:[dihydrolipoyllysine-residue (2-methylpropanoyl)transferase] lipoyllysine 2-oxidoreductase (decarboxylating, acceptor-2-methylpropanoylating) (MNXR48459_i), EC 1.2.4.4
   H(+) + 3-methyl-2-oxobutanoate + Enzyme N6-(lipoyl)lysine ⇌ CO(2) + [Dihydrolipoyllysine-residue (2-methylpropanoyl)transferase] S-(2-methylpropanoyl)dihydrolipoyllysine  (intracellular)
   Genes: PSEEN_RS17780 or PSEEN_RS17785

2. (S)-3-Methyl-2-oxopentanoate:[dihydrolipoyllysine-residue (2-methylpropanoyl)transferase] lipoyllysine 2-oxidoreductase (decarboxylating, acceptor-2-methylpropanoylating) (MNXR48658_i), EC 1.2.4.4
   H(+) + (S)-3-methyl-2-oxovalerate + Enzyme N6-(lipoyl)lysine ⇌ CO(2) + [Dihydrolipoyllysine-residue (2-methylpropanoyl)transferase] S-(2-methylbutanoyl)dihydrolipoyllysine  (intracellular)
   Genes: PSEEN_RS17780 or PSEEN_RS17785

3. 4-methyl-2-oxopentanoate:[dihydrolipoyllysine-residue (2-methylpropanoyl)transferase] lipoyllysine 2-oxidoreductase (decarboxylating, acceptor-2-methylpropanoylating) (MNXR48460_i), EC 1.2.4.4
   H(+) + 4-methyl-2-oxopentanoate + Enzyme N6-(lipoyl)lysine ⇌ CO(2) + [Dihydrolipoyllysine-residue (2-methylpropanoyl)transferase] S-(3-methylbutanoyl)dihydrolipoyllysine  (intracellular)
   Genes: PSEEN_RS17780 or PSEEN_RS17785

4. pyruvate:NAD+ 2-oxidoreductase (CoA-acetylating) (MNXR4132_i), EC 1.2.1.-, 1.2.1.51, 1.2.4.1, 1.8.1.4, 2.3.1.12
   CoA + pyruvate + NAD(+) ⇌ NADH(2-) + CO(2) + acetyl-CoA(4-)  (intracellular)
   Genes: lpdA or lpdA or mdeB or aceE or aceF or lpdA or MetaCyc_GJB8_4883_MONOMER

5. Acetyl-CoA:carbon-dioxide ligase (ADP-forming) (MNXR48676_i), EC 6.4.1.2
   acetyl-CoA(4-) + Carboxybiotin-carboxyl-carrier protein ⇌ malonyl-CoA(5-) + Holo-[carboxylase]  (intracellular)
   Genes: accD or PSEEN_RS19425 or accB or accC

6. biotin-carboxyl-carrier-protein:carbon-dioxide ligase (ADP-forming) (MNXR48675_i), EC 6.3.4.14
   ATP + bicarbonate + Holo-[carboxylase] ⇌ Carboxybiotin-carboxyl-carrier protein + ADP + phosphate  (intracellular)
   Genes: accC or accD or PSEEN_RS19425 or accB

7. MNXR61852_i, EC 6.4.1.2
   H(+) + ADP + phosphate + malonyl-CoA ⇌ acetyl-CoA(4-) + ATP + bicarbonate  (intracellular)
   Genes: MetaCyc_GJB8_1594_MONOMER or MetaCyc_GJB8_3987_MONOMER or MetaCyc_GJB8_4615_MONOMER or MetaCyc_GJB8_4616_MONOMER or MetaCyc_GJB8_5217_MONOMER

8. MNXR62030_i, EC 6.4.1.4
   H(+) + ADP + phosphate + 3-methylglutaconyl-CoA ⇌ ATP + bicarbonate + 3-methylcrotonyl-CoA  (intracellular)
   Genes: MetaCyc_GJB8_3210_MONOMER or MetaCyc_GJB8_3212_MONOMER

9. MNXR20175_i, EC 6.3.4.14
   H(+) + a carboxylated-biotinylated [BCCP dimer] + ADP + phosphate ⇌ ATP + bicarbonate + a biotinylated [BCCP dimer]  (intracellular)

10. MNXR6776_i, EC 4.1.1.31
   oxaloacetate + phosphate ⇌ bicarbonate + phosphoenolpyruvate  (intracellular)
   Genes: MetaCyc_GJB8_1190_MONOMER

11. R07641 (MNXR1067_i), EC 6.3.4.16, 6.3.5.5
   2 H(+) + carbamoyl phosphate(2-) + 2 ADP + phosphate ⇌ NH4(+) + 2 ATP + bicarbonate  (intracellular)
   Genes: MetaCyc_GJB8_231_MONOMER or MetaCyc_GJB8_725_MONOMER or MetaCyc_GJB8_726_MONOMER

12. MNXR61460_i, EC 1.2.1.27
   H(+) + NADH(2-) + bicarbonate + propanoyl-CoA ⇌ CoA + H2O + 2-methyl-3-oxopropanoate + NAD(+)  (intracellular)
   Genes: MetaCyc_GJB8_638_MONOMER or MetaCyc_GJB8_651_MONOMER

13. 2-Propyn-1-al:NAD+ oxidoreductase (MNXR15207_i), EC 1.2.1.3
   H2O + prop-2-ynal + NAD(+) ⇌ 2 H(+) + NADH(2-) + propynoate  (intracellular)
   Genes: exaC or PSEEN_RS12005 or PSEEN_RS13685 or amaB

14. 2-Oxoglutarate dehydrogenase complex (MNXR595_i), EC 1.2.1.52, 1.2.4.2, 1.8.1.4, 2.3.1.61
   CoA + 2-oxoglutarate + NAD(+) ⇌ NADH(2-) + CO(2) + succinyl-CoA(5-)  (intracellular)
   Genes: lpdA or odhB or PSEEN_RS16825 or lpdA or lpdA

15. 2-oxoglutarate:[dihydrolipoyllysine-residue succinyltransferase]-lipoyllysine 2-oxidoreductase (decarboxylating, acceptor-succinylating) (MNXR48458_i), EC 1.2.4.2
   2 H(+) + 2-oxoglutarate + Enzyme N6-(lipoyl)lysine ⇌ CO(2) + [Dihydrolipoyllysine-residue succinyltransferase] S-succinyldihydrolipoyllysine  (intracellular)
   Genes: lpdA or odhB or PSEEN_RS16825 or lpdA or lpdA

16. R09094 (MNXR55423_i)
   H(+) + formate ⇌ CO(2) + H2  (intracellular)
   Genes: PSEEN_RS01080 or PSEEN0563 or fdnG or fdxH or PSEEN_RS02635 or PSEEN_RS08495 or PSEEN_RS08500 or fdhF or PSEEN_RS08510 or MetaCyc_GJB8_3306_MONOMER

17. RXN-13158.c (MNXR5662_i), EC 1.1.1.85
   NAD(+) + (2R,3S)-3-isopropylmalate(2-) ⇌ NADH(2-) + CO(2) + 4-methyl-2-oxopentanoate  (intracellular)
   Genes: leuB or MetaCyc_GJB8_1558_MONOMER

18. MNXR61624_i, EC 1.2.1.-
   CoA + 4-methyl-2-oxopentanoate + NAD(+) ⇌ NADH(2-) + CO(2) + isovaleryl-CoA  (intracellular)
   Genes: MetaCyc_GJB8_3653_MONOMER

19. MNXR63858_i, EC 1.3.8.4
   an oxidized electron-transfer flavoprotein + isovaleryl-CoA ⇌ a reduced electron-transfer flavoprotein + 3-methylcrotonyl-CoA  (intracellular)
   Genes: MetaCyc_GJB8_3209_MONOMER

20. MNXR63112_i, EC 1.3.8.7
   an oxidized electron-transfer flavoprotein + decanoyl-CoA ⇌ a reduced electron-transfer flavoprotein + trans-dec-2-enoyl-CoA  (intracellular)
   Genes: MetaCyc_GJB8_181_MONOMER or MetaCyc_GJB8_182_MONOMER or MetaCyc_GJB8_1499_MONOMER or MetaCyc_GJB8_1821_MONOMER or MetaCyc_GJB8_2622_MONOMER or MetaCyc_GJB8_2738_MONOMER or MetaCyc_GJB8_3168_MONOMER or MetaCyc_GJB8_3248_MONOMER or MetaCyc_GJB8_4523_MONOMER or MetaCyc_GJB8_4563_MONOMER or MetaCyc_GJB8_4851_MONOMER or MetaCyc_GJB8_4853_MONOMER

21. MNXR62459_i, EC 1.3.8.7
   an oxidized electron-transfer flavoprotein + a medium-chain 2,3,4-saturated fatty acyl CoA ⇌ a reduced electron-transfer flavoprotein + a medium-chain trans-2,3-dehydroacyl-CoA  (intracellular)
   Genes: MetaCyc_GJB8_181_MONOMER or MetaCyc_GJB8_182_MONOMER or MetaCyc_GJB8_1499_MONOMER or MetaCyc_GJB8_1821_MONOMER or MetaCyc_GJB8_2622_MONOMER or MetaCyc_GJB8_2738_MONOMER or MetaCyc_GJB8_3168_MONOMER or MetaCyc_GJB8_3248_MONOMER or MetaCyc_GJB8_4523_MONOMER or MetaCyc_GJB8_4563_MONOMER or MetaCyc_GJB8_4851_MONOMER or MetaCyc_GJB8_4853_MONOMER

22. MNXR61857_i, EC 1.3.8.-
   an oxidized electron-transfer flavoprotein + a 2,3,4-saturated fatty acyl CoA ⇌ a reduced electron-transfer flavoprotein + a trans-2-enoyl-CoA  (intracellular)
   Genes: MetaCyc_GJB8_181_MONOMER or MetaCyc_GJB8_182_MONOMER or MetaCyc_GJB8_1499_MONOMER or MetaCyc_GJB8_1821_MONOMER or MetaCyc_GJB8_2622_MONOMER or MetaCyc_GJB8_2738_MONOMER or MetaCyc_GJB8_3168_MONOMER or MetaCyc_GJB8_3248_MONOMER or MetaCyc_GJB8_4523_MONOMER or MetaCyc_GJB8_4563_MONOMER or MetaCyc_GJB8_4851_MONOMER or MetaCyc_GJB8_4853_MONOMER

23. MNXR20413_i, EC 1.3.8.-
   an oxidized electron-transfer flavoprotein + glutaryl-CoA(5-) ⇌ a reduced electron-transfer flavoprotein + trans-glutaconyl-CoA  (intracellular)
   Genes: MetaCyc_GJB8_109_MONOMER

24. MNXR20414_i, EC 1.3.8.6
   CO(2) + crotonoyl-CoA(4-) + a reduced electron-transfer flavoprotein ⇌ an oxidized electron-transfer flavoprotein + glutaryl-CoA(5-)  (intracellular)
   Genes: MetaCyc_GJB8_109_MONOMER

25. MNXR20180_i, EC 1.3.8.1
   crotonoyl-CoA(4-) + a reduced electron-transfer flavoprotein ⇌ an oxidized electron-transfer flavoprotein + butanoyl-CoA  (intracellular)
   Genes: MetaCyc_GJB8_4747_MONOMER

26. MNXR62994_i, EC 1.3.8.1
   an oxidized electron-transfer flavoprotein + a short-chain 2,3,4-saturated fatty acyl CoA ⇌ a reduced electron-transfer flavoprotein + a short-chain trans-2,3-dehydroacyl-CoA  (intracellular)
   Genes: MetaCyc_GJB8_4747_MONOMER

27. MNXR36760_i, EC 1.3.8.5
   an oxidized electron-transfer flavoprotein + 2-methylbutanoyl-CoA ⇌ a reduced electron-transfer flavoprotein + 2-methylbut-2-enoyl-CoA  (intracellular)

28. MNXR61470_i, EC 1.5.5.1
   a reduced electron-transfer flavoprotein + L-glutamine residue ⇌ an ubiquinol + an oxidized electron-transfer flavoprotein  (intracellular)
   Genes: MetaCyc_GJB8_3466_MONOMER

29. MNXR62045_i, EC 1.6.5.3
   5 H(+) + NADH(2-) + L-glutamine residue ⇌ 4 H(+) + an ubiquinol + NAD(+)  (intracellular)
   Genes: MetaCyc_GJB8_3304_MONOMER or MetaCyc_GJB8_3305_MONOMER or MetaCyc_GJB8_3307_MONOMER or MetaCyc_GJB8_3309_MONOMER or MetaCyc_GJB8_3310_MONOMER or MetaCyc_GJB8_3311_MONOMER or MetaCyc_GJB8_3312_MONOMER or MetaCyc_GJB8_3313_MONOMER or MetaCyc_GJB8_3314_MONOMER or MetaCyc_GJB8_3315_MONOMER or MetaCyc_GJB8_3316_MONOMER

30. MNXR63907_i, EC 1.10.3.10
   8 H(+) + 2 H2O + 2 L-glutamine residue ⇌ 8 H(+) + 2 an ubiquinol + dioxygen  (intracellular)
   Genes: MetaCyc_GJB8_894_MONOMER or MetaCyc_GJB8_895_MONOMER

31. MNXR63940_i, EC 1.7.99.4
   nitrite + H2O + L-glutamine residue ⇌ an ubiquinol + nitrate  (intracellular)
   Genes: MetaCyc_GJB8_528_MONOMER or MetaCyc_GJB8_1329_MONOMER

32. MNXR21696_i, EC 2.1.1.64
   H(+) + an ubiquinol + S-adenosyl-L-homocysteine ⇌ S-adenosyl-L-methionine + a demethylated ubiquinol  (intracellular)
   Genes: MetaCyc_GJB8_1393_MONOMER

33. MNXR57388_i, EC 2.1.1.173
   H(+) + N2-methylguanine2445 in 23S rRNA + S-adenosyl-L-homocysteine ⇌ guanine2445 in 23S rRNA + S-adenosyl-L-methionine  (intracellular)
   Genes: MetaCyc_GJB8_1658_MONOMER

34. MNXR24845_i, EC 2.1.1.33
   S-adenosyl-L-homocysteine + N7-methylguanine46 in tRNA ⇌ guanine46 in tRNA + S-adenosyl-L-methionine  (intracellular)
   Genes: MetaCyc_GJB8_280_MONOMER

35. MNXR710_i, EC 2.1.1.163
   H(+) + S-adenosyl-L-homocysteine + menaquinol-8 ⇌ S-adenosyl-L-methionine + 2-demethylmenaquinol-8  (intracellular)
   Genes: MetaCyc_GJB8_4814_MONOMER

36. MNXR49698_i, EC 2.1.1.-
   S-adenosyl-L-homocysteine + a methylated methyl acceptor ⇌ S-adenosyl-L-methionine + a demethylated methyl acceptor  (intracellular)

37. MNXR57399_i, EC 2.1.1.189
   H(+) + 5-methyluracil747 in 23S rRNA + S-adenosyl-L-homocysteine ⇌ uracil747 in 23S rRNA + S-adenosyl-L-methionine  (intracellular)
   Genes: MetaCyc_GJB8_1278_MONOMER

38. MNXR9218_i, EC 2.1.1.195
   2 H(+) + S-adenosyl-L-homocysteine + cobalt-precorrin-6A ⇌ S-adenosyl-L-methionine + cobalt-precorrin-5B  (intracellular)
   Genes: MetaCyc_GJB8_4631_MONOMER

39. MNXR9226_i, EC 3.7.1.12
   H2O + cobalt-precorrin-5A ⇌ H(+) + cobalt-precorrin-5B + acetaldehyde  (intracellular)

40. MNXR1047_i, EC 1.11.1.6
   2 H2O + acetaldehyde ⇌ hydrogen peroxide + ethanol  (intracellular)
   Genes: MetaCyc_GJB8_483_MONOMER or MetaCyc_GJB8_1963_MONOMER or MetaCyc_GJB8_2248_MONOMER or MetaCyc_GJB8_2661_MONOMER

41. MNXR62271_i, EC 1.1.5.5
   ethanol + L-glutamine residue ⇌ an ubiquinol + acetaldehyde  (intracellular)
   Genes: MetaCyc_GJB8_2545_MONOMER

42. MNXR63900_i, EC 1.1.5.3
   L-glutamine residue + sn-glycerol 3-phosphate(2-) ⇌ an ubiquinol + glycerone phosphate  (intracellular)

43. MNXR61961_i, EC 1.1.5.2
   beta-D-glucose + L-glutamine residue ⇌ an ubiquinol + D-glucono-1,5-lactone  (intracellular)
   Genes: MetaCyc_GJB8_3327_MONOMER or MetaCyc_GJB8_1098_MONOMER

44. MNXR63906_i, EC 1.10.3.-
   4 H(+) + 2 H2O + 2 L-glutamine residue ⇌ 4 H(+) + 2 an ubiquinol + dioxygen  (intracellular)

45. MNXR61449_i, EC 1.10.2.2
   2 a reduced c-type cytochrome + L-glutamine residue ⇌ an ubiquinol + 2 ferricytochrome c  (intracellular)
   Genes: MetaCyc_GJB8_4281_MONOMER or MetaCyc_GJB8_4282_MONOMER or MetaCyc_GJB8_4283_MONOMER

46. MNXR64189_i, EC 1.3.5.1
   succinate(2-) + L-glutamine residue ⇌ an ubiquinol + fumarate(2-)  (intracellular)
   Genes: MetaCyc_GJB8_3454_MONOMER or MetaCyc_GJB8_3452_MONOMER

47. MNXR63948_i, EC 1.3.5.2, 1.3.99.11
   (S)-dihydroorotate + L-glutamine residue ⇌ an ubiquinol + orotate  (intracellular)
   Genes: MetaCyc_GJB8_1656_MONOMER

48. succinate:acceptor oxidoreductase (MNXR56677_i), EC 1.3.99.1
   AH2 + fumarate(2-) ⇌ succinate(2-) + an oxidized electron acceptor  (intracellular)
   Genes: PSEEN_RS16830 or sdhA or sdhD or sdhC or MetaCyc_GJB8_159_MONOMER or MetaCyc_GJB8_3451_MONOMER

49. formate:acceptor oxidoreductase (MNXR57340_i), EC 1.1.99.33
   H(+) + formate + an oxidized electron acceptor ⇌ CO(2) + AH2  (intracellular)
   Genes: MetaCyc_GJB8_1728_MONOMER

50. NADH:acceptor oxidoreductase (MNXR56309_i), EC 1.6.99.3, 1.6.99.5
   H(+) + NADH(2-) + an oxidized electron acceptor ⇌ AH2 + NAD(+)  (intracellular)
   Genes: MetaCyc_GJB8_1726_MONOMER or MetaCyc_GJB8_3306_MONOMER or MetaCyc_GJB8_3308_MONOMER or MetaCyc_GJB8_4442_MONOMER

51. MNXR62055_i, EC 1.14.-.-
   H2O + 3-demethylubiquinol-8 + an oxidized electron acceptor ⇌ 5-methoxy-2-methyl-3-octaprenylhydroquinone + AH2 + dioxygen  (intracellular)
   Genes: MetaCyc_GJB8_5043_MONOMER

52. MNXR36762_i, EC 2.1.1.201
   H(+) + 5-methoxy-2-methyl-3-octaprenylhydroquinone + S-adenosyl-L-homocysteine ⇌ S-adenosyl-L-methionine + 6-methoxy-2-octaprenylhydroquinone  (intracellular)
   Genes: MetaCyc_GJB8_4814_MONOMER

53. MNXR36761_i, EC 1.14.13.-
   H2O + NADP(+) + 6-methoxy-2-octaprenylhydroquinone ⇌ H(+) + 2-methoxy-6-(all-trans-octaprenyl)phenol + dioxygen + NADPH  (intracellular)
   Genes: MetaCyc_GJB8_5045_MONOMER

54. MNXR61914_i, EC 1.9.3.1
   2 H2O + 4 ferricytochrome c ⇌ 4 a reduced c-type cytochrome + dioxygen  (intracellular)
   Genes: MetaCyc_GJB8_1700_MONOMER or MetaCyc_GJB8_1701_MONOMER or MetaCyc_GJB8_1702_MONOMER or MetaCyc_GJB8_1704_MONOMER or MetaCyc_GJB8_1705_MONOMER or MetaCyc_GJB8_1706_MONOMER or MetaCyc_GJB8_53_MONOMER or MetaCyc_GJB8_54_MONOMER or MetaCyc_GJB8_56_MONOMER or MetaCyc_GJB8_892_MONOMER or MetaCyc_GJB8_893_MONOMER or MetaCyc_GJB8_1703_MONOMER or MetaCyc_GJB8_1707_MONOMER

55. MNXR62554_i, EC 1.7.2.4
   H2O + 2 ferricytochrome c + dinitrogen ⇌ 2 H(+) + 2 a reduced c-type cytochrome + dinitrogen oxide  (intracellular)

56. MNXR62050_i, EC 1.7.2.5
   H2O + 2 ferricytochrome c + dinitrogen oxide ⇌ 2 H(+) + 2 a reduced c-type cytochrome + 2 nitric oxide  (intracellular)

57. MNXR61976_i, EC 1.7.2.-
   H2O + 2 ferricytochrome c + hydroxylamine ⇌ 5 H(+) + nitrite + 2 a reduced c-type cytochrome  (intracellular)

58. MNXR63084_i
   a reduced c-type cytochrome + an oxidized cytochrome c554 ⇌ a reduced cytochrome c554 + ferricytochrome c  (intracellular)

59. MNXR62051_i, EC 1.7.2.1
   H2O + nitric oxide + ferricytochrome c ⇌ 2 H(+) + nitrite + a reduced c-type cytochrome  (intracellular)
   Genes: MetaCyc_GJB8_4962_MONOMER

60. MNXR63083_i, EC 1.7.2.-
   3 H(+) + a reduced c-type cytochrome + nitric oxide ⇌ ferricytochrome c + hydroxylamine  (intracellular)

61. MNXR61999_i, EC 1.1.2.3
   (S)-lactate + 2 ferricytochrome c ⇌ 2 a reduced c-type cytochrome + pyruvate  (intracellular)
   Genes: MetaCyc_GJB8_712_MONOMER

62. 2-Acetolactate pyruvate-lyase (carboxylating) (MNXR56370_i), EC 2.2.1.6
   pyruvate + 2-Hydroxyethyl-ThPP ⇌ H(+) + 2-acetyllactate + Thiamine diphosphate  (intracellular)
   Genes: PSEEN_RS06140 or PSEEN_RS20135 or ilvN or PSEEN_RS21790

63. MNXR63289_i
   H(+) + 2-acetyllactate + an oxidized electron acceptor ⇌ CO(2) + butane-2,3-dione + AH2  (intracellular)

64. D-amino-acid:(acceptor) oxidoreductase (deaminating) (MNXR60369_i), EC 1.4.99.1
   H2O + a D-amino acid + an oxidized electron acceptor ⇌ H(+) + NH4(+) + AH2 + a 2-oxocarboxylate  (intracellular)
   Genes: MetaCyc_GJB8_5144_MONOMER or MetaCyc_GJB8_1563_MONOMER or MetaCyc_GJB8_2525_MONOMER or MetaCyc_GJB8_3837_MONOMER or MetaCyc_GJB8_5141_MONOMER

65. MNXR61977_i, EC 1.14.99.3
   2 H(+) + 3 AH2 + heme b + 3 dioxygen ⇌ Fe(2+) + 3 H2O + biliverdin(2-) + carbon monoxide + 3 an oxidized electron acceptor  (intracellular)
   Genes: MetaCyc_GJB8_1734_MONOMER or MetaCyc_GJB8_4201_MONOMER

66. MNXR57577_i, EC 4.1.99.17
   3 H(+) + 5'-deoxyadenosine + formate + L-methionine zwitterion + 4-amino-2-methyl-5-phosphonatomethylpyrimidine(2-) + carbon monoxide ⇌ S-adenosyl-L-methionine + 5-amino-1-(5-phosphonato-D-ribosyl)imidazol-3-ium  (intracellular)
   Genes: MetaCyc_GJB8_4725_MONOMER

67. MNXR63990_i, EC 2.8.1.8
   2 5'-deoxyadenosine + 2 L-methionine zwitterion + a [lipoyl-carrier protein] N6-lipoyl-L-lysine ⇌ 2 S-adenosyl-L-methionine + a [lipoyl-carrier protein] N6-octanoyl-L-lysine + 2 hydrogen sulfide  (intracellular)
   Genes: MetaCyc_GJB8_4581_MONOMER

68. MNXR63989_i, EC 2.3.1.181
   an octanoyl-[acp] + lipoylprotein ⇌ a [lipoyl-carrier protein] N6-octanoyl-L-lysine + holo-[acyl-carrier protein]  (intracellular)
   Genes: MetaCyc_GJB8_4582_MONOMER

69. MNXR63877_i
   ATP + octanoate + lipoylprotein ⇌ diphosphate(3-) + AMP + a [lipoyl-carrier protein] N6-octanoyl-L-lysine  (intracellular)

70. GTP:GTP guanylyltransferase (MNXR8828_i), EC 2.7.7.65
   2 diphosphate(3-) + c-di-GMP(2-) ⇌ 2 GTP  (intracellular)
   Genes: MetaCyc_GJB8_79_MONOMER or MetaCyc_GJB8_1052_MONOMER or MetaCyc_GJB8_1341_MONOMER or MetaCyc_GJB8_2128_MONOMER or MetaCyc_GJB8_2141_MONOMER or MetaCyc_GJB8_2331_MONOMER or MetaCyc_GJB8_2560_MONOMER or MetaCyc_GJB8_2709_MONOMER or MetaCyc_GJB8_2726_MONOMER or MetaCyc_GJB8_2801_MONOMER or MetaCyc_GJB8_2814_MONOMER or MetaCyc_GJB8_2962_MONOMER or MetaCyc_GJB8_3020_MONOMER or MetaCyc_GJB8_4096_MONOMER or MetaCyc_GJB8_4611_MONOMER or MetaCyc_GJB8_4852_MONOMER or MetaCyc_GJB8_5134_MONOMER

71. MNXR14612_i, EC 2.7.7.48, 2.7.7.6
   diphosphate(3-) + RNA ⇌ RNA + ribonucleoside triphosphate  (intracellular)
   Genes: MetaCyc_GJB8_449_MONOMER or MetaCyc_GJB8_450_MONOMER or MetaCyc_GJB8_481_MONOMER or MetaCyc_GJB8_1025_MONOMER or MetaCyc_GJB8_5168_MONOMER

72. MNXR17217_i, EC 2.7.7.56, 2.7.7.8
   RNA + ribonucleoside diphosphate ⇌ RNA + phosphate  (intracellular)
   Genes: MetaCyc_GJB8_5161_MONOMER or MetaCyc_GJB8_744_MONOMER

73. MNXR61660_i, EC 3.1.27.1, 3.1.27.5
   RNA + H2O ⇌ a 3' phosphooligonucleotide + nucleoside 3'-phosphate  (intracellular)
   Genes: MetaCyc_GJB8_1134_MONOMER or MetaCyc_GJB8_2434_MONOMER

74. NTP phosphohydrolase (MNXR6657_i), EC 3.6.1.15, 3.6.4.13
   H2O + ribonucleoside triphosphate ⇌ 2 H(+) + ribonucleoside diphosphate + phosphate  (intracellular)
   Genes: MetaCyc_GJB8_3761_MONOMER or MetaCyc_GJB8_4677_MONOMER or MetaCyc_GJB8_5135_MONOMER or MetaCyc_GJB8_5177_MONOMER

75. MNXR38000_i, EC 2.7.7.56
   ribonucleoside diphosphate + an uncharged tRNA ⇌ a tRNA precursor with a short 3' extension + phosphate  (intracellular)
   Genes: MetaCyc_GJB8_5161_MONOMER

76. MNXR19665_i, EC 3.1.26.5
   a tRNA precursor with a 5' extension and a short 3' extension ⇌ a single-stranded RNA + a tRNA precursor with a short 3' extension  (intracellular)
   Genes: MetaCyc_GJB8_1134_MONOMER or MetaCyc_GJB8_2434_MONOMER or MetaCyc_GJB8_5275_MONOMER

77. MNXR19663_i, EC 3.1.26.3
   RNase III mRNA processing substrate ⇌ RNase III processing product mRNA + 2 a single-stranded RNA  (intracellular)
   Genes: MetaCyc_GJB8_1134_MONOMER or MetaCyc_GJB8_2434_MONOMER or MetaCyc_GJB8_3821_MONOMER or MetaCyc_GJB8_4071_MONOMER

78. MNXR19661_i, EC 3.1.26.12
   RNase E degradation substrate mRNA ⇌ a single-stranded RNA  (intracellular)
   Genes: MetaCyc_GJB8_1134_MONOMER or MetaCyc_GJB8_2434_MONOMER

79. MNXR24321_i, EC 3.1.26.12
   RNase E mRNA processing substrate ⇌ RNase E processing product mRNA + a single-stranded RNA  (intracellular)
   Genes: MetaCyc_GJB8_1134_MONOMER or MetaCyc_GJB8_2434_MONOMER

80. MNXR24322_i, EC 3.1.26.12
   5S rRNA + 2 a single-stranded RNA ⇌ 9S rRNA  (intracellular)
   Genes: MetaCyc_GJB8_1134_MONOMER or MetaCyc_GJB8_2434_MONOMER

81. MNXR24323_i, EC 3.1.26.12
   RNase G degradation substrate mRNA ⇌ 2 a single-stranded RNA  (intracellular)
   Genes: MetaCyc_GJB8_1134_MONOMER or MetaCyc_GJB8_2434_MONOMER

82. MNXR24308_i, EC 3.1.26.5
   a tRNA precursor with a 5' extension ⇌ a single-stranded RNA + an uncharged tRNA  (intracellular)
   Genes: MetaCyc_GJB8_1134_MONOMER or MetaCyc_GJB8_2434_MONOMER or MetaCyc_GJB8_5275_MONOMER

83. MNXR38002_i, EC 3.1.13.5
   a tRNA precursor with a short 3' extension ⇌ an uncharged tRNA + a nucleoside monophosphate  (intracellular)
   Genes: MetaCyc_GJB8_1134_MONOMER

84. MNXR61637_i, EC 3.1.11.6
   H2O + single-stranded DNA ⇌ a single-stranded oligodeoxyribonucleotide + a nucleoside monophosphate  (intracellular)
   Genes: MetaCyc_GJB8_566_MONOMER or MetaCyc_GJB8_4176_MONOMER

85. MNXR61639_i, EC 3.1.13.3
   H2O + oligonucleotide ⇌ a nucleoside monophosphate  (intracellular)
   Genes: MetaCyc_GJB8_4704_MONOMER

86. MNXR61655_i, EC 3.1.26.4
   H2O + a RNA-DNA hybrid ⇌ DNA + a nucleoside monophosphate  (intracellular)
   Genes: MetaCyc_GJB8_3375_MONOMER or MetaCyc_GJB8_3989_MONOMER

87. MNXR36946_i, EC 3.6.1.19
   H2O + ribonucleoside triphosphate ⇌ H(+) + diphosphate(3-) + a nucleoside monophosphate  (intracellular)
   Genes: MetaCyc_GJB8_1280_MONOMER

88. MNXR37944_i, EC 3.1.13.1
   a tRNA precursor with a 5' extension and a long 3' trailer ⇌ a tRNA precursor with a 5' extension + a nucleoside monophosphate  (intracellular)
   Genes: MetaCyc_GJB8_4684_MONOMER

89. MNXR37999_i, EC 2.7.7.56
   ribonucleoside diphosphate + a tRNA precursor with a 5' extension ⇌ a tRNA precursor with a 5' extension and a short 3' extension + phosphate  (intracellular)
   Genes: MetaCyc_GJB8_5161_MONOMER

90. MNXR37998_i, EC 3.1.13.1
   a tRNA precursor with a 5' extension and a long 3' trailer ⇌ a tRNA precursor with a 5' extension and a short 3' extension + a nucleoside monophosphate  (intracellular)
   Genes: MetaCyc_GJB8_1134_MONOMER or MetaCyc_GJB8_2434_MONOMER or MetaCyc_GJB8_4684_MONOMER

91. MNXR24313_i, EC 3.1.26.12
   a polycistronic tRNA precursor ⇌ a tRNA precursor with a 5' extension and a short 3' extension + a polycistronic tRNA precursor  (intracellular)
   Genes: MetaCyc_GJB8_1134_MONOMER or MetaCyc_GJB8_2434_MONOMER

92. MNXR38001_i, EC 3.1.13.5
   a tRNA precursor with a 5' extension and a short 3' extension ⇌ a tRNA precursor with a 5' extension + a nucleoside monophosphate  (intracellular)
   Genes: MetaCyc_GJB8_1134_MONOMER

93. MNXR38004_i, EC 3.1.13.1
   a nucleoside monophosphate ⇌ mutated tRNA  (intracellular)
   Genes: MetaCyc_GJB8_4684_MONOMER

94. MNXR36848_i, EC 3.1.13.1
   a nucleoside monophosphate ⇌ RNase II degradation substrate mRNA  (intracellular)
   Genes: MetaCyc_GJB8_1134_MONOMER or MetaCyc_GJB8_2434_MONOMER or MetaCyc_GJB8_4684_MONOMER

95. MNXR61634_i, EC 3.1.11.1
   H2O + DNA ⇌ DNA + a nucleoside monophosphate  (intracellular)
   Genes: MetaCyc_GJB8_1080_MONOMER

96. MNXR37948_i, EC 3.1.11.-
   DNA ⇌ a nucleoside monophosphate  (intracellular)
   Genes: MetaCyc_GJB8_2289_MONOMER

97. MNXR36846_i, EC 3.1.11.2
   DNA ⇌ DNA + a nucleoside monophosphate  (intracellular)
   Genes: MetaCyc_GJB8_1968_MONOMER

98. 5'-ribonucleotide phosphohydrolase (MNXR36394_i), EC 3.1.3.31, 3.1.3.5
   H2O + a nucleoside monophosphate ⇌ ribonucleoside + phosphate  (intracellular)
   Genes: MetaCyc_GJB8_1833_MONOMER

99. MNXR36914_i, EC 3.2.2.23
   DNA + 2,6-diamino-5-formamido-4-hydroxypyrimidine ⇌ a DNA containing ring-opened 7-methylguanine + H2O  (intracellular)
   Genes: MetaCyc_GJB8_259_MONOMER

100. MNXR61938_i, EC 6.5.1.2
   DNA + NAD(+) + (deoxynucleotides)(m) ⇌ AMP + beta-nicotinamide D-ribonucleotide + (deoxynucleotides)(m)  (intracellular)
   Genes: MetaCyc_GJB8_1670_MONOMER or MetaCyc_GJB8_4769_MONOMER

101. MNXR61937_i, EC 6.5.1.1
   diphosphate(3-) + AMP + deoxyribonucleotide ⇌ deoxyribonucleotide + ATP + (deoxynucleotides)(m)  (intracellular)
   Genes: MetaCyc_GJB8_2624_MONOMER

102. MNXR61738_i, EC 3.2.2.21
   DNA + an alkylated nucleobase ⇌ an alkylated DNA + H2O  (intracellular)
   Genes: MetaCyc_GJB8_785_MONOMER or MetaCyc_GJB8_2438_MONOMER or MetaCyc_GJB8_4593_MONOMER

103. Deoxynucleoside triphosphate:DNA deoxynucleotidyltransferase (MNXR59141_i), EC 2.7.7.31, 2.7.7.49, 2.7.7.7
   2'-deoxyribonucleoside triphosphate + DNA ⇌ diphosphate(3-) + DNA  (intracellular)
   Genes: MetaCyc_GJB8_2289_MONOMER or MetaCyc_GJB8_2_MONOMER or MetaCyc_GJB8_73_MONOMER or MetaCyc_GJB8_1528_MONOMER or MetaCyc_GJB8_1689_MONOMER or MetaCyc_GJB8_2290_MONOMER or MetaCyc_GJB8_3189_MONOMER or MetaCyc_GJB8_3374_MONOMER or MetaCyc_GJB8_3890_MONOMER or MetaCyc_GJB8_3988_MONOMER or MetaCyc_GJB8_4222_MONOMER or MetaCyc_GJB8_4577_MONOMER

104. MNXR63945_i, EC 3.1.7.2
   H(+) + diphosphate(3-) + GTP ⇌ H(+) + guanosine 3'-diphosphate 5'-triphosphate + H2O  (intracellular)
   Genes: MetaCyc_GJB8_5169_MONOMER

105. MNXR24870_i, EC 2.7.7.59
   diphosphate(3-) + a uridylylated PII protein ⇌ a PII protein + UTP (3-)  (intracellular)
   Genes: MetaCyc_GJB8_4005_MONOMER

106. MNXR24364_i
   H2O + an oxidized flavodoxin + dUTP(3-) ⇌ UTP (3-) + a reduced flavodoxin  (intracellular)

107. MNXR24363_i
   H2O + dCTP(3-) + an oxidized flavodoxin ⇌ a reduced flavodoxin + CTP(3-)  (intracellular)

108. MNXR24366_i
   H2O + dGTP(3-) + an oxidized flavodoxin ⇌ a reduced flavodoxin + GTP  (intracellular)

109. MNXR24365_i
   H2O + dATP + an oxidized flavodoxin ⇌ ATP + a reduced flavodoxin  (intracellular)

110. RXN-13837
   7-oxoheptanoyl-[acyl-carrier-protein]: + an oxidized flavodoxin + H2O ⇌ a pimelyl-[acp] + a reduced flavodoxin + H(+)  (intracellular)

111. MNXR21513_i, EC 3.1.1.85
   H(+) + a pimelyl-[acp] + methanol ⇌ a pimelyl-[acp] methyl ester + H2O  (intracellular)

112. MNXR21512_i, EC 1.3.1.10
   H(+) + an enoylpimelyl-[acp] methyl ester + NADPH ⇌ a pimelyl-[acp] methyl ester + NADP(+)  (intracellular)

113. RXN-14023
   glycolaldehyde + H(+) + NADPH ⇌ ethylene glycol + NADP(+)  (intracellular)
   Genes: MetaCyc_GJB8_1928_MONOMER or MetaCyc_GJB8_2454_MONOMER or MetaCyc_GJB8_2657_MONOMER or MetaCyc_GJB8_2744_MONOMER or MetaCyc_GJB8_2947_MONOMER or MetaCyc_GJB8_5128_MONOMER

114. MNXR62516_i, EC 1.2.1.-
   H(+) + H(+) + apo-4'-lycopenoate + NADPH ⇌ apo-4'-lycopenal + H2O + NADP(+)  (intracellular)
   Genes: MetaCyc_GJB8_1928_MONOMER or MetaCyc_GJB8_2454_MONOMER or MetaCyc_GJB8_2657_MONOMER or MetaCyc_GJB8_2744_MONOMER or MetaCyc_GJB8_2947_MONOMER or MetaCyc_GJB8_5128_MONOMER

115. aldehyde:NADP+ oxidoreductase (MNXR7114_i), EC 1.2.1.4, 1.2.1.5
   H2O + aldehyde + NADP(+) ⇌ 2 H(+) + NADPH + fatty acid anion  (intracellular)
   Genes: MetaCyc_GJB8_1928_MONOMER or MetaCyc_GJB8_2454_MONOMER or MetaCyc_GJB8_2657_MONOMER or MetaCyc_GJB8_2744_MONOMER or MetaCyc_GJB8_2947_MONOMER or MetaCyc_GJB8_5128_MONOMER

116. Acyl-CoA hydrolase (MNXR10704_i), EC 3.1.2.18, 3.1.2.19, 3.1.2.20
   H2O + acyl-CoA ⇌ H(+) + CoA + fatty acid anion  (intracellular)
   Genes: MetaCyc_GJB8_676_MONOMER or MetaCyc_GJB8_1775_MONOMER